One subsystem of Gut microbiome atlas model msp_1088, a genome-scale metabolic model of Sutterella sp. UBA1442 (metagenomic species pangenome msp_1088): 134 reactions.
The model file names no subsystems; reactions are grouped by the subsystem or pathway that their identifiers have in BiGG, VMH, KEGG or MetaCyc, so a group may be only a fragment of its pathway.

reaction | equation | compartment | EC | gene rule | PMID
t_Cl | Cl- [boundary] <=> Cl- [cytosol] | several | - | - | -
t_Sulfate | Sulfate [boundary] <=> Sulfate [cytosol] | several | - | - | -
t_Cu2+ | Cu2+ [boundary] <=> Cu2+ [cytosol] | several | - | - | -
t_Mg | Mg [boundary] <=> Mg [cytosol] | several | - | - | -
t_Ca2+ | Ca2+ [boundary] <=> Ca2+ [cytosol] | several | - | - | -
t_NH3 | NH3 [boundary] <=> NH3 [cytosol] | several | - | - | -
t_H2O | H2O [boundary] <=> H2O [cytosol] | several | - | - | -
t_Biomass | Biomass [boundary] <=> Biomass [cytosol] | several | - | - | -
t_D-Lactate | D-Lactate [boundary] <=> D-Lactate [cytosol] | several | - | - | -
t_Ethanol | Ethanol [boundary] <=> Ethanol [cytosol] | several | - | - | -
t_Formate | Formate [boundary] <=> Formate [cytosol] | several | - | - | -
t_H2 | H2 [boundary] <=> H2 [cytosol] | several | - | - | -
t_L-Lactate | L-Lactate [boundary] <=> L-Lactate [cytosol] | several | - | - | -
t_Nitrite | Nitrite [boundary] <=> Nitrite [cytosol] | several | - | - | -
t_Phosphate | Phosphate [boundary] <=> Phosphate [cytosol] | several | - | - | -
t_Propionate | Propionate [boundary] <=> Propionate [cytosol] | several | - | - | -
t_O2 | O2 [boundary] <=> O2 [cytosol] | several | - | - | -
t_CO2 | CO2 [boundary] <=> CO2 [cytosol] | several | - | - | -
t_Acetate | Acetate [boundary] <=> Acetate [cytosol] | several | - | - | -
t_Succinate | Succinate [boundary] <=> Succinate [cytosol] | several | - | - | -
t_H2S | H2S [boundary] <=> H2S [cytosol] | several | - | - | -
t_Fe2 | Fe2+ [boundary] <=> Fe2+ [cytosol] | several | - | - | -
t_fe3 | fe3 [boundary] <=> fe3 [cytosol] | several | - | - | -
t_Acetaldehyde | Acetaldehyde [boundary] <=> Acetaldehyde [cytosol] | several | - | - | -
t_Adenosine | Adenosine [boundary] <=> Adenosine [cytosol] | several | - | - | -
t_Allantoin | Allantoin [boundary] <=> Allantoin [cytosol] | several | - | - | -
t_AMP | AMP [boundary] <=> AMP [cytosol] | several | - | - | -
t_BIOT | BIOT [boundary] <=> BIOT [cytosol] | several | - | - | -
t_Cytidine | Cytidine [boundary] <=> Cytidine [cytosol] | several | - | - | -
t_Cytosine | Cytosine [boundary] <=> Cytosine [cytosol] | several | - | - | -
t_DAlanine | D-Alanine [boundary] <=> D-Alanine [cytosol] | several | - | - | -
t_Deoxyadenosine | Deoxyadenosine [boundary] <=> Deoxyadenosine [cytosol] | several | - | - | -
t_Deoxyguanosine | Deoxyguanosine [boundary] <=> Deoxyguanosine [cytosol] | several | - | - | -
t_Deoxyinosine | Deoxyinosine [boundary] <=> Deoxyinosine [cytosol] | several | - | - | -
t_Deoxyuridine | Deoxyuridine [boundary] <=> Deoxyuridine [cytosol] | several | - | - | -
t_DRibose | D-Ribose [boundary] <=> D-Ribose [cytosol] | several | - | - | -
t_DSerine | D-Serine [boundary] <=> D-Serine [cytosol] | several | - | - | -
t_Glycerol | Glycerol [boundary] <=> Glycerol [cytosol] | several | - | - | -
t_GSH | GSH [boundary] <=> GSH [cytosol] | several | - | - | -
t_Guanine | Guanine [boundary] <=> Guanine [cytosol] | several | - | - | -
t_H2S2O3 | H2S2O3 [boundary] <=> H2S2O3 [cytosol] | several | - | - | -
t_Heme | Heme [boundary] <=> Heme [cytosol] | several | - | - | -
t_Homocysteine | Homocysteine [boundary] <=> Homocysteine [cytosol] | several | - | - | -
t_HYXN | HYXN [boundary] <=> HYXN [cytosol] | several | - | - | -
t_Inosine | Inosine [boundary] <=> Inosine [cytosol] | several | - | - | -
t_LAlanine | L-Alanine [boundary] <=> L-Alanine [cytosol] | several | - | - | -
t_LArginine | L-Arginine [boundary] <=> L-Arginine [cytosol] | several | - | - | -
t_LAsparagine | L-Asparagine [boundary] <=> L-Asparagine [cytosol] | several | - | - | -
t_LAspartate | L-Aspartate [boundary] <=> L-Aspartate [cytosol] | several | - | - | -
t_LCysteine | L-Cysteine [boundary] <=> L-Cysteine [cytosol] | several | - | - | -
t_LGlutamate | L-Glutamate [boundary] <=> L-Glutamate [cytosol] | several | - | - | -
t_LGlutamine | L-Glutamine [boundary] <=> L-Glutamine [cytosol] | several | - | - | -
t_LHistidine | L-Histidine [boundary] <=> L-Histidine [cytosol] | several | - | - | -
t_LInositol | L-Inositol [boundary] <=> L-Inositol [cytosol] | several | - | - | -
t_LIsoleucine | L-Isoleucine [boundary] <=> L-Isoleucine [cytosol] | several | - | - | -
t_LLeucine | L-Leucine [boundary] <=> L-Leucine [cytosol] | several | - | - | -
t_LLysine | L-Lysine [boundary] <=> L-Lysine [cytosol] | several | - | - | -
t_LMethionine | L-Methionine [boundary] <=> L-Methionine [cytosol] | several | - | - | -
t_LPhenylalanine | L-Phenylalanine [boundary] <=> L-Phenylalanine [cytosol] | several | - | - | -
t_LThreonine | L-Threonine [boundary] <=> L-Threonine [cytosol] | several | - | - | -
t_LTryptophan | L-Tryptophan [boundary] <=> L-Tryptophan [cytosol] | several | - | - | -
t_LTyrosine | L-Tyrosine [boundary] <=> L-Tyrosine [cytosol] | several | - | - | -
t_LValine | L-Valine [boundary] <=> L-Valine [cytosol] | several | - | - | -
t_Niacin | Niacin [boundary] <=> Niacin [cytosol] | several | - | - | -
t_Ornithine | Ornithine [boundary] <=> Ornithine [cytosol] | several | - | - | -
t_PPi | PPi [boundary] <=> PPi [cytosol] | several | - | - | -
t_Pyridoxol | Pyridoxol [boundary] <=> Pyridoxol [cytosol] | several | - | - | -
t_XAN | XAN [boundary] <=> XAN [cytosol] | several | - | - | -
t_5Deoxyadenosine | 5'-Deoxyadenosine [boundary] <=> 5'-Deoxyadenosine [cytosol] | several | - | - | -
t_Acetoacetate | Acetoacetate [boundary] <=> Acetoacetate [cytosol] | several | - | - | -
t_BET | BET [boundary] <=> BET [cytosol] | several | - | - | -
t_Carnosine | Carnosine [boundary] <=> Carnosine [cytosol] | several | - | - | -
t_CysGly | Cys-Gly [boundary] <=> Cys-Gly [cytosol] | several | - | - | -
t_Glycine | Glycine [boundary] <=> Glycine [cytosol] | several | - | - | -
t_Glycolaldehyde | Glycolaldehyde [boundary] <=> Glycolaldehyde [cytosol] | several | - | - | -
t_LProline | L-Proline [boundary] <=> L-Proline [cytosol] | several | - | - | -
t_Methanol | Methanol [boundary] <=> Methanol [cytosol] | several | - | - | -
t_NAcetylDglucosamine | N-Acetyl-D-glucosamine [boundary] <=> N-Acetyl-D-glucosamine [cytosol] | several | - | - | -
t_PM | PM [boundary] <=> PM [cytosol] | several | - | - | -
t_Putrescine | Putrescine [boundary] <=> Putrescine [cytosol] | several | - | - | -
t_Pyridoxal | Pyridoxal [boundary] <=> Pyridoxal [cytosol] | several | - | - | -
t_Riboflavin | Riboflavin [boundary] <=> Riboflavin [cytosol] | several | - | - | -
t_Spermidine | Spermidine [boundary] <=> Spermidine [cytosol] | several | - | - | -
t_Taurine | Taurine [boundary] <=> Taurine [cytosol] | several | - | - | -
t_Thiamin | Thiamin [boundary] <=> Thiamin [cytosol] | several | - | - | -
t_Thyminose | Thyminose [boundary] <=> Thyminose [cytosol] | several | - | - | -
t_Uracil | Uracil [boundary] <=> Uracil [cytosol] | several | - | - | -
t_Uridine | Uridine [boundary] <=> Uridine [cytosol] | several | - | - | -
t_Mn2+ | Mn2+ [boundary] <=> Mn2+ [cytosol] | several | - | - | -
t_Formaldehyde | Formaldehyde [boundary] <=> Formaldehyde [cytosol] | several | - | - | -
t_Fumarate | Fumarate [boundary] <=> Fumarate [cytosol] | several | - | - | -
t_Adenine | Adenine [boundary] <=> Adenine [cytosol] | several | - | - | -
t_Nicotinamide | Nicotinamide [boundary] <=> Nicotinamide [cytosol] | several | - | - | -
t_Co2+ | Co2+ [boundary] <=> Co2+ [cytosol] | several | - | - | -
t_D-Glutamate | D-Glutamate [boundary] <=> D-Glutamate [cytosol] | several | - | - | -
t_Chorismate | Chorismate [boundary] <=> Chorismate [cytosol] | several | - | - | -
t_Folate | Folate [boundary] <=> Folate [cytosol] | several | - | - | -
t_N-Acetyl-D-mannosamine | N-Acetyl-D-mannosamine [boundary] <=> N-Acetyl-D-mannosamine [cytosol] | several | - | - | -
t_Siroheme | Siroheme [boundary] <=> Siroheme [cytosol] | several | - | - | -
t_Menaquinone 7 | Menaquinone 7 [boundary] <=> Menaquinone 7 [cytosol] | several | - | - | -
NADH dehydrogenase (menaquinone-7 & 4 protons) | NADH [cytosol] + 5 H+ [cytosol] + Menaquinone 7 [cytosol] => NAD [cytosol] + mql7 [cytosol] + 4 H+ [extracellularC] | several | 1.6.5.3 | - | -
NADH dehydrogenase (Menaquinone 7 & 2 protons) | NADH [cytosol] + 3 H+ [cytosol] + Menaquinone 7 [cytosol] => NAD [cytosol] + mql7 [cytosol] + 2 H+ [extracellularC] | several | - | - | -
t_2-Demethylmenaquinone 8 | 2-Demethylmenaquinone 8 [boundary] <=> 2-Demethylmenaquinone 8 [cytosol] | several | - | - | -
NADH dehydrogenase (demethylmenaquinone-8 & 3 protons) (periplasm) | NADH [cytosol] + 2-Demethylmenaquinone 8 [cytosol] + H+ [extracellularC] => NAD [cytosol] + 2-Demethylmenaquinol 8 [cytosol] | several | 1.6.5.3 | - | -
NADH dehydrogenase (demethylmenaquinone-8 & 2.8 protons) | NADH [cytosol] + 3.8 H+ [cytosol] + 2-Demethylmenaquinone 8 [cytosol] => NAD [cytosol] + 2-Demethylmenaquinol 8 [cytosol] + 2.8 H+ [extracellularC] | several | 1.6.5.3 | - | -
t_Menaquinone 8 | Menaquinone 8 [boundary] <=> Menaquinone 8 [cytosol] | several | - | - | -
NADH dehydrogenase (menaquinone-8 & 3 protons) (periplasm) | NADH [cytosol] + 4 H+ [cytosol] + Menaquinone 8 [cytosol] => NAD [cytosol] + Menaquinol 8 [cytosol] + 3 H+ [extracellularC] | several | 1.6.5.3 | - | -
NADH dehydrogenase (menaquinone-8 & 2 protons) | NADH [cytosol] + 3 H+ [cytosol] + Menaquinone 8 [cytosol] => NAD [cytosol] + Menaquinol 8 [cytosol] + 2 H+ [extracellularC] | several | 1.6.5.3 | - | -
t_Ubiquinone-8 | Ubiquinone-8 [boundary] <=> Ubiquinone-8 [cytosol] | several | - | - | -
t_2-Oxobutyrate | 2-Oxobutyrate [boundary] <=> 2-Oxobutyrate [cytosol] | several | - | - | -
t_ABEE | ABEE [boundary] <=> ABEE [cytosol] | several | - | - | -
t_Neu5Ac | Neu5Ac [boundary] <=> Neu5Ac [cytosol] | several | - | - | -
t_Glycerol-3-phosphate | Glycerol-3-phosphate [boundary] <=> Glycerol-3-phosphate [cytosol] | several | - | - | -
t_H+ | H+ [boundary] <=> H+ [cytosol] | several | - | - | -
t_Nicotinamide ribonucleotide | Nicotinamide ribonucleotide [boundary] <=> Nicotinamide ribonucleotide [cytosol] | several | - | - | -
t_PAN | PAN [boundary] <=> PAN [cytosol] | several | - | - | -
t_Pyridoxal phosphate | Pyridoxal phosphate [boundary] <=> Pyridoxal phosphate [cytosol] | several | - | - | -
t_Zn2+ | Zn2+ [boundary] <=> Zn2+ [cytosol] | several | - | - | -
t_1,2-Diacyl-sn-glycerol dioctadecanoyl | 1,2-Diacyl-sn-glycerol dioctadecanoyl [boundary] <=> 1,2-Diacyl-sn-glycerol dioctadecanoyl [cytosol] | several | - | - | -
t_meso-2,6-Diaminopimelate | meso-2,6-Diaminopimelate [boundary] <=> meso-2,6-Diaminopimelate [cytosol] | several | - | - | -
t_L-Serine | L-Serine [boundary] <=> L-Serine [cytosol] | several | - | - | -
t_Starch | Starch [boundary] <=> Starch [cytosol] | several | - | - | -
t_octanoate | octanoate [boundary] <=> octanoate [cytosol] | several | - | - | -
t_Linolenate | Linolenate [boundary] <=> Linolenate [cytosol] | several | - | - | -
t_Amylose | Amylose [boundary] <=> Amylose [cytosol] | several | - | - | -
t_Linoleate | Linoleate [boundary] <=> Linoleate [cytosol] | several | - | - | -
t_Isovaleric_acid | Isovaleric acid [boundary] <=> Isovaleric acid [cytosol] | several | - | - | -
t_H2O2 | H2O2 [boundary] <=> H2O2 [cytosol] | several | - | - | -
NADH dehydrogenase (ubiquinone-8 & 3 protons) (periplasm) | NADH [cytosol] + 4 H+ [cytosol] + Ubiquinone-8 [cytosol] => NAD [cytosol] + Ubiquinol-8 [cytosol] + 3 H+ [extracellularC] | several | 1.6.5.3 | - | -
NADH:ubiquinone oxidoreductase | QH2 [cytosol] => Q [cytosol] + 2 H+ [extracellularC] | several | 1.6.5.3, 1.6.99.3 | - | -
NADH dehydrogenase (ubiquinone-8 & 4 protons) | NADH [cytosol] + 5 H+ [cytosol] + Ubiquinone-8 [cytosol] => NAD [cytosol] + Ubiquinol-8 [cytosol] + 4 H+ [extracellularC] | several | 1.6.5.3 | - | -
NADH dehydrogenase (methylmenaquinone-7 & 4 protons) | NADH [cytosol] + 5 H+ [cytosol] + methylmenaquinone 7 [cytosol] => NAD [cytosol] + methymenaquinol 7 [cytosol] + 4 H+ [extracellularC] | several | 1.6.5.3 | - | -
NADH dehydrogenase (ubiquinone-8 & 3.5 protons) | NADH [cytosol] + 4.5 H+ [cytosol] + Ubiquinone-8 [cytosol] => NAD [cytosol] + Ubiquinol-8 [cytosol] + 3.5 H+ [extracellularC] | several | 1.6.5.3 | - | -
t_Sulfite | Sulfite [boundary] <=> Sulfite [cytosol] | several | - | - | -

Subsystem: Transport